43770.575 (emmamglass/PATHGENN): Pyruvate metabolism
Organism: Corynebacterium striatum
11 reactions and 16 genes.
The model file names no subsystems; reactions are grouped by the subsystem or pathway that their identifiers have in BiGG, VMH, KEGG or MetaCyc, so a group may be only a fragment of its pathway.
Identifiers like gpa:GPA_09210 are KEGG genes, often of other species, which seem to stand in for this genome's matching genes.

1. Glyoxalase Ii, EC 3.1.2.6
   (R)-S-Lactoylglutathione + H2O ⇌ GSH + D-Lactate + H+  (cytosol)
   Genes: gpa:GPA_09210 or haxi:HAALTHF_35130n or cstr:CBE89_06550 or nmg:Nmag_0463 or azr:CJ010_24085

2. (R)-S-Lactoylglutathione methylglyoxal-lyase (isomerizing), EC 4.4.1.5
   (R)-S-Lactoylglutathione ⇌ 2-Oxopropanal + GSH  (cytosol)
   Genes: rtn:A6122_0786

3. 'malic' enzyme, EC 1.1.1.38, 1.1.1.39
   L-Malate + NAD ⇌ NADH + CO2 + Pyruvate  (cytosol)
   Genes: bsol:FSW04_19880

4. Pyruvate Formate Lyase, EC 2.3.1.54
   CoA + Pyruvate ⇌ Formate + Acetyl-CoA  (cytosol)
   Genes: cstr:CBE89_03445 or cstr:CBE89_03450

5. Acetyl-CoA hydrolase, EC 3.1.2.1
   H2O + Acetyl-CoA → CoA + Acetate + H+  (cytosol)
   Genes: rle:pRL90030

6. Pyruvate:Ubiquinone Oxidoreductase, EC 1.2.5.1
   Ferricytochrome b1 + H2O + Pyruvate ⇌ Ferrocytochrome b1 + CO2 + Acetate + 2 H+  (cytosol)
   Genes: cstr:CBE89_03000

7. L-Lactate Dehydrogenase (Ferricytochrome), EC 1.1.2.3
   2 Cytochrome c3+ + L-Lactate ⇌ Pyruvate + 2 H+ + 2 Cytochrome c2+  (cytosol)
   Genes: car:cauri_0795

8. NTP:pyruvate O2-phosphotransferase, EC 2.7.1.40
   NTP + Pyruvate ⇌ NDP + Phosphoenolpyruvate + H+  (cytosol)
   Genes: cstr:CBE89_05355

9. Phosphoenolpyruvate Carboxylase, EC 4.1.1.31
   H2O + CO2 + Phosphoenolpyruvate ⇌ Phosphate + Oxaloacetate + H+  (cytosol)
   Genes: cstr:CBE89_11035

10. (S)-Malate:(acceptor) oxidoreductase, EC 1.1.5.4
   FAD + L-Malate ⇌ Oxaloacetate + FADH2  (cytosol)
   Genes: cstr:CBE89_05705

11. Acylphosphatase, EC 3.6.1.7
   H2O + Acetylphosphate → Phosphate + Acetate + H+  (cytosol)
   Genes: cstr:CBE89_05420

Genes: cstr:CBE89_03445, cstr:CBE89_03450, gpa:GPA_09210, haxi:HAALTHF_35130n, cstr:CBE89_06550, nmg:Nmag_0463, azr:CJ010_24085, bsol:FSW04_19880, cstr:CBE89_05705, rtn:A6122_0786, cstr:CBE89_05420, cstr:CBE89_03000, car:cauri_0795, cstr:CBE89_11035, rle:pRL90030, cstr:CBE89_05355